One subsystem of miBC2022_Adlercreutzia_aquisgranensis_DSM108611-draft (thh32/MiMiC2), a genome-scale metabolic model of an organism or community that the file does not name: 5 reactions and 1 gene.

1. Glycerone phosphate phosphohydrolase (alkaline optimum), EC 3.1.3.2
   H2O + Glycerone-phosphate → Phosphate + Glycerone  (cytosol)
   Genes: NODE_16_length_40998_cov_389.572420_11423_10623

2. thiamin monophosphate phosphohydrolase, EC 3.1.3.2
   H2O + Thiamine phosphate → Phosphate + Thiamin  (cytosol)
   Genes: NODE_16_length_40998_cov_389.572420_11423_10623

3. 4-Nitrophenyl phosphate phosphohydrolase, EC 3.1.3.2
   H2O + 4-Nitrophenyl phosphate → Phosphate + PNP  (cytosol)
   Genes: NODE_16_length_40998_cov_389.572420_11423_10623

4. 2-Amino-4-hydroxy-6-(erythro-1,2,3-trihydroxypropyl) dihydropteridine triphosphate phosphohydrolase (alkaline optimum), EC 3.1.3.2, 3.1.3.1
   3 H2O + 7,8-Dihydroneopterin 3'-triphosphate → 2 H+ + 3 Phosphate + Dihydroneopterin  (cytosol)
   Genes: NODE_16_length_40998_cov_389.572420_11423_10623

5. RXN-8748, EC 3.1.3.2, 3.1.3.1
   H2O + ethylphosphate → Phosphate + Ethanol  (cytosol)
   Genes: NODE_16_length_40998_cov_389.572420_11423_10623

Subsystem: diethylphosphate degradation